Pentose and glucuronate interconversions in Staphylococcus epidermidis BVS058A4
Subsystem of AGORA2 Staphylococcus epidermidis BVS058A4, a genome-scale metabolic model of Staphylococcus epidermidis BVS058A4, version 2.01. It holds 10 reactions and 14 genes.

1. D-Arabinonate hydro-lyase
   D-Arabinonate <-> 2-Dehydro-3-deoxy-D-xylonate + Water  (cytosol)
   Genes: WP_002476569.1 or WP_002458023.1

2. L-arabinitol:NADP oxidoreductase, EC 1.1.1.21
   L-arabinitol + Nicotinamide adenine dinucleotide phosphate <-> L-arabinose + proton + Nicotinamide adenine dinucleotide phosphate - reduced  (cytosol)
   Genes: HMPREF9281_RS06865 or HMPREF9281_RS11480

3. L-arabinose isomerase, EC 5.3.1.4
   L-arabinose <-> L-Ribulose  (cytosol)
   Genes: HMPREF9281_RS04805

4. 2-dehydro-3-deoxygluconokinase, EC 2.7.1.178, 2.7.1.45
   2-Dehydro-3-deoxy-D-gluconate + ATP -> 2-Dehydro-3-deoxy-D-gluconate 6-phosphate + ADP + proton  (cytosol)
   Genes: HMPREF9281_RS01185

5. D ribose aldose ketose isomerase
   D-ribose <-> D-ribulose  (cytosol)
   Genes: HMPREF9281_RS08745 or WP_002476715.1

6. GDP-L-galactose phosphorylase
   hydrogenphosphate + GDP-L-galactose <-> D-galactopyranose 1-phosphate + GDP + proton  (cytosol)
   Genes: WP_002476774.1

7. L-Galactono-1,4-lactone:oxygen 3-oxidoreductase
   L-Galactono-1,4-lactone + O2 <-> L-ascorbate + Hydrogen peroxide + proton  (cytosol)
   Genes: WP_002476967.1

8. ATP:D-galacturonate 1-phosphotransferase
   ATP + D-Galacturonate <-> ADP + D-Galacturonate 1-phosphate  (cytosol)
   Genes: WP_002446596.1

9. L-ribulose-5-phosphate 3-epimerase, EC 5.1.3.22, 5.-.-.-
   L-Ribulose 5-phosphate <-> L-Xylulose 5-phosphate  (cytosol)
   Genes: 883130.3.518_38.peg

10. xylose isomerase, EC 5.3.1.5
   aldehydo-D-xylose <-> D-xylulose  (cytosol)
   Genes: EQW00_RS09345 [WP_001831993.1] or HMPREF9281_RS10545